Histidine metabolism in Bacteroides uniformis ATCC 8492
Subsystem of AGORA 1.03 Bacteroides uniformis ATCC 8492, a genome-scale metabolic model of Bacteroides uniformis ATCC 8492. It holds 14 reactions and 16 genes.

1. ATP phosphoribosyltransferase (ATPPRT), EC 2.4.2.17
   ATP + 5-Phospho-alpha-D-ribose 1-diphosphate → Diphosphate + 1-(5-Phosphoribosyl)-ATP  (cytosol)
   Genes: 411479.10.peg.4008

2. phosphoribosyl-ATP pyrophosphatase (PRATPP), EC 3.6.1.31
   H2O + 1-(5-Phosphoribosyl)-ATP → H+ + Diphosphate + 1-(5-Phosphoribosyl)-AMP  (cytosol)
   Genes: 411479.1.peg.3814

3. phosphoribosyl-AMP cyclohydrolase (PRAMPC), EC 3.5.4.19
   H2O + 1-(5-Phosphoribosyl)-AMP → 1-(5-Phosphoribosyl)-5-[(5-phosphoribosylamino)methylideneamino]imidazole-4-carboxamide  (cytosol)
   Genes: 411479.1.peg.3814

4. 1-(5-phosphoribosyl)-5-[(5-phosphoribosylamino)methylideneamino)imidazole-4-carboxamide isomerase (PRMICI), EC 5.3.1.16
   1-(5-Phosphoribosyl)-5-[(5-phosphoribosylamino)methylideneamino]imidazole-4-carboxamide ⇌ 5-[(5-phospho-1-deoxyribulos-1-ylamino)methylideneamino]-1-(5-phosphoribosyl)imidazole-4-carboxamide  (cytosol)
   Genes: 411479.1.peg.3816

5. Imidazole-glycerol-3-phosphate synthase (IG3PS), EC 2.4.2.-, 4.1.3.-, 4.3.2.
   L-glutamine + 5-[(5-phospho-1-deoxyribulos-1-ylamino)methylideneamino]-1-(5-phosphoribosyl)imidazole-4-carboxamide → 5-Amino-1-(5-Phospho-D-ribosyl)imidazole-4-carboxamide + D-erythro-1-(Imidazol-4-yl)glycerol 3-phosphate + L-glutamate(1-) + H+  (cytosol)
   Genes: 411479.10.peg.21 or 411479.10.peg.22 or 411479.10.peg.3817

6. imidazoleglycerol-phosphate dehydratase (IGPDH), EC 4.2.1.19
   D-erythro-1-(Imidazol-4-yl)glycerol 3-phosphate → H2O + 3-(Imidazol-4-yl)-2-oxopropyl phosphate  (cytosol)
   Genes: 411479.10.peg.4004

7. Histidinol-phosphate aminotransferase (EC 2.6.1.9) (HSTPTr)
   2-Oxoglutarate + L-Histidinol phosphate ⇌ L-glutamate(1-) + 3-(Imidazol-4-yl)-2-oxopropyl phosphate  (cytosol)
   Genes: 411479.10.peg.1186 or 411479.10.peg.4005

8. histidinol-phosphatase (HISTP), EC 3.1.3.15
   H2O + L-Histidinol phosphate → L-Histidinol + phosphate  (cytosol)
   Genes: 411479.10.peg.1594 or 411479.10.peg.31 or 411479.10.peg.4004

9. histidinol dehydrogenase (HISTD), EC 1.1.1.23
   H2O + L-Histidinol + 2 NAD+ → 3 H+ + L-histidine + 2 NADH  (cytosol)
   Genes: 411479.10.peg.4006

10. Histidase (HISD)
   L-histidine → Ammonium + Urocanate  (cytosol)
   Genes: 411479.1.peg.1008

11. Urocanase (URCN), EC 4.2.1.49
   H2O + Urocanate → 4-Imidazolone-5-propanoate  (cytosol)
   Genes: 411479.1.peg.1012

12. Imidazolonepropionase (IZPN), EC 3.5.2, 3.5.2.7
   4-Imidazolone-5-propanoate + H2O → N-Formimidoyl-L-glutamate + H+  (cytosol)
   Genes: 411479.1.peg.1010

13. L-histidinol:NAD+ oxidoreductase (HISTDOX)
   L-Histidinol + NAD+ ⇌ H+ + L-Histidinal + NADH  (cytosol)
   Genes: 411479.1.peg.4006

14. L-histidinal:NAD+ oxidoreductase (HISTLOX)
   H2O + L-Histidinal + NAD+ → 2 H+ + L-histidine + NADH  (cytosol)
   Genes: 411479.1.peg.4006